One subsystem of AGORA2 Clostridium clostridioforme YL32, a genome-scale metabolic model of Clostridium clostridioforme YL32, version 2.01: 17 reactions and 40 genes.

reaction | equation | compartment | EC | gene rule | PMID
D-Fructose 1-Phosphate D-Glyceraldehyde-3-Phosphate-Lyase | D-Fructose 1-phosphate ⇌ Dihydroxyacetone phosphate + D-Glyceraldehyde | cytosol | 4.1.2.13 | Clostridium_clostridioforme_YL32__.RAST.CDS.6258 or Clostridium_clostridioforme_YL32__.RAST.CDS.1598 or Clostridium_clostridioforme_YL32__.RAST.CDS.5232 or Clostridium_clostridioforme_YL32__.RAST.CDS.4600 or Clostridium_clostridioforme_YL32__.RAST.CDS.1599 or Clostridium_clostridioforme_YL32__.RAST.CDS.3596 or Clostridium_clostridioforme_YL32__.RAST.CDS.3953 or Clostridium_clostridioforme_YL32__.RAST.CDS.3386 or Clostridium_clostridioforme_YL32__.RAST.CDS.3598 or Clostridium_clostridioforme_YL32__.RAST.CDS.3597 or Clostridium_clostridioforme_YL32__.RAST.CDS.578 or Clostridium_clostridioforme_YL32__.RAST.CDS.4598 or Clostridium_clostridioforme_YL32__.RAST.CDS.6451 or Clostridium_clostridioforme_YL32__.RAST.CDS.3813 | -
Rhamnulose-1-phosphate aldolase | L-Rhamnulose 1-phosphate ⇌ Dihydroxyacetone phosphate + (S)-lactaldehyde | cytosol | 4.1.2.19 | Clostridium_clostridioforme_YL32__.RAST.CDS.7293 | -
L-fucose isomerase | L-fucose ⇌ L-fuculose | cytosol | 5.3.1.25 | Clostridium_clostridioforme_YL32__.RAST.CDS.843 | -
L-fuculokinase | ATP + L-fuculose → ADP + L-Fuculose 1-phosphate + H+ | cytosol | 2.7.1.51 | Clostridium_clostridioforme_YL32__.RAST.CDS.842 | -
Hexokinase (D-Mannose:ATP) | ATP + D-Mannose → ADP + H+ + D-Mannose 6-phosphate | cytosol | 2.7.1.1, 2.7.1.7 | - | -
Mannose-6-Phosphate Isomerase | D-Mannose 6-phosphate ⇌ D-Fructose 6-phosphate | cytosol | 5.3.1.8 | Clostridium_clostridioforme_YL32__.RAST.CDS.875 or Clostridium_clostridioforme_YL32__.RAST.CDS.7158 or Clostridium_clostridioforme_YL32__.RAST.CDS.4780 | -
Phosphomannomutase | D-Mannose 1-phosphate ⇌ D-Mannose 6-phosphate | cytosol | 5.4.2.8 | Clostridium_clostridioforme_YL32__.RAST.CDS.3829 | -
Mannose-1-Phosphate Guanylyltransferase (GDP) | GDP + H+ + D-Mannose 1-phosphate → GDP-alpha-D-mannose(2-) + phosphate | cytosol | 2.7.7.22 | Clostridium_clostridioforme_YL32__.RAST.CDS.3830 or Clostridium_clostridioforme_YL32__.RAST.CDS.3838 | -
GDP-D-Mannose Dehydratase | GDP-alpha-D-mannose(2-) → GDP-4-dehydro-6-deoxy-alpha-D-mannose(2-) + H2O | cytosol | 4.2.1.47 | Clostridium_clostridioforme_YL32__.RAST.CDS.3848 | -
GDP-L-Fucose Synthase | GDP-4-dehydro-6-deoxy-alpha-D-mannose(2-) + H+ + NADPH → GDP-L-fucose(2-) + NADP+ | cytosol | 1.1.1.271 | Clostridium_clostridioforme_YL32__.RAST.CDS.3846 | -
Alpha-galactosidase (EC 3.2.1.22) | H2O + mannotriose (beta-1,4) ⇌ D-Galactose + Melibiose | cytosol | 3.2.1.22 | Clostridium_clostridioforme_YL32__.RAST.CDS.1965 or Clostridium_clostridioforme_YL32__.RAST.CDS.1409 or Clostridium_clostridioforme_YL32__.RAST.CDS.234 or Clostridium_clostridioforme_YL32__.RAST.CDS.2905 or Clostridium_clostridioforme_YL32__.RAST.CDS.3307 or Clostridium_clostridioforme_YL32__.RAST.CDS.6483 | -
L-rhamnose isomerase | L-Rhamnose ⇌ L-Rhamnulose | cytosol | 5.3.1.14 | Clostridium_clostridioforme_YL32__.RAST.CDS.7292 | -
rhamnulokinase | ATP + L-Rhamnulose → ADP + H+ + L-Rhamnulose 1-phosphate | cytosol | 2.7.1.5 | Clostridium_clostridioforme_YL32__.RAST.CDS.7290 or Clostridium_clostridioforme_YL32__.RAST.CDS.5177 | -
D-Sorbitol Dehydrogenase (D-Fructose Producing) | NAD+ + D-glucitol → D-Fructose + H+ + NADH | cytosol | 1.1.1.14, 1.1.1.15 | Clostridium_clostridioforme_YL32__.RAST.CDS.5908 or Clostridium_clostridioforme_YL32__.RAST.CDS.3398 | -
Hexokinase (D-Fructose:ATP) | ATP + D-Fructose → ADP + D-Fructose 6-phosphate + H+ | cytosol | 2.7.1.1, 2.7.1.4 | Clostridium_clostridioforme_YL32__.RAST.CDS.2034 or Clostridium_clostridioforme_YL32__.RAST.CDS.5905 | -
xylose isomerase | D-glucose ⇌ D-Fructose | cytosol | 5.3.1.5 | Clostridium_clostridioforme_YL32__.RAST.CDS.581 | -
L-sorbose 1-phosphate reductase | NADPH + L-Sorbose 1-phosphate ⇌ NADP+ + D-Sorbitol 6-phosphate | cytosol | 1.1.1.- | Clostridium_clostridioforme_YL32__.RAST.CDS.4268 | -

Subsystem: Fructose and mannose metabolism